A KEGG organism pathway
Organism: Pseudomonas aeruginosa PA1 (Prokaryotes > Bacteria > other Gammaproteobacteria > Pseudomonas)
Projected from a reference pathway through KEGG orthologs, so not all of it need apply to this organism.

Reaction sequence 1:
1) 5-Phospho-alpha-D-ribose 1-diphosphate + L-Glutamine => 5-Phosphoribosylamine. 5-Phosphoribosylamine + Diphosphate + L-Glutamate <=> L-Glutamine + 5-Phospho-alpha-D-ribose 1-diphosphate + H2O (R01072, EC 2.4.2.14). Catalysed by amidophosphoribosyltransferase: PA1S_09825.
2) 5-Phosphoribosylamine => 5'-Phosphoribosylglycinamide. ATP + 5-Phosphoribosylamine + Glycine <=> ADP + Orthophosphate + 5'-Phosphoribosylglycinamide (R04144, EC 6.3.4.13). Catalysed by phosphoribosylamine---glycine ligase: PA1S_26375.
3) 5'-Phosphoribosylglycinamide => 5'-Phosphoribosyl-N-formylglycinamide. 10-Formyltetrahydrofolate + 5'-Phosphoribosylglycinamide <=> Tetrahydrofolate + 5'-Phosphoribosyl-N-formylglycinamide (R04325, EC 2.1.2.2). Catalysed by phosphoribosylglycinamide formyltransferase 1: PA1S_21695. Alternatively: Formate + ATP + 5'-Phosphoribosylglycinamide <=> ADP + Orthophosphate + 5'-Phosphoribosyl-N-formylglycinamide (R06974, EC 6.3.1.21). Catalysed by phosphoribosylglycinamide formyltransferase 2: purT (PA1S_06335).
4) 5'-Phosphoribosyl-N-formylglycinamide => 2-(Formamido)-N1-(5'-phosphoribosyl)acetamidine. ATP + 5'-Phosphoribosyl-N-formylglycinamide + L-Glutamine + H2O <=> ADP + Orthophosphate + 2-(Formamido)-N1-(5'-phosphoribosyl)acetamidine + L-Glutamate (R04463, EC 6.3.5.3). Catalysed by phosphoribosylformylglycinamidine synthase: PA1S_06275.
5) 2-(Formamido)-N1-(5'-phosphoribosyl)acetamidine => Aminoimidazole ribotide. ATP + 2-(Formamido)-N1-(5'-phosphoribosyl)acetamidine <=> ADP + Orthophosphate + Aminoimidazole ribotide (R04208, EC 6.3.3.1). Catalysed by phosphoribosylformylglycinamidine cyclo-ligase: PA1S_21690.
6) Aminoimidazole ribotide => 5-Carboxyamino-1-(5-phospho-D-ribosyl)imidazole. ATP + Aminoimidazole ribotide + HCO3- <=> ADP + Orthophosphate + 5-Carboxyamino-1-(5-phospho-D-ribosyl)imidazole (R07404, EC 6.3.4.18). Catalysed by 5-(carboxyamino)imidazole ribonucleotide synthase: PA1S_29305.
7) 5-Carboxyamino-1-(5-phospho-D-ribosyl)imidazole <=> 1-(5-Phospho-D-ribosyl)-5-amino-4-imidazolecarboxylate (R07405, EC 5.4.99.18). Catalysed by 5-(carboxyamino)imidazole ribonucleotide mutase: PA1S_29310.
8) 1-(5-Phospho-D-ribosyl)-5-amino-4-imidazolecarboxylate <=> 1-(5'-Phosphoribosyl)-5-amino-4-(N-succinocarboxamide)-imidazole. ATP + 1-(5-Phospho-D-ribosyl)-5-amino-4-imidazolecarboxylate + L-Aspartate <=> ADP + Orthophosphate + 1-(5'-Phosphoribosyl)-5-amino-4-(N-succinocarboxamide)-imidazole (R04591, EC 6.3.2.6). Catalysed by phosphoribosylaminoimidazole-succinocarboxamide synthase: PA1S_20905.
9) 1-(5'-Phosphoribosyl)-5-amino-4-(N-succinocarboxamide)-imidazole <=> 1-(5'-Phosphoribosyl)-5-amino-4-imidazolecarboxamide. 1-(5'-Phosphoribosyl)-5-amino-4-(N-succinocarboxamide)-imidazole <=> Fumarate + 1-(5'-Phosphoribosyl)-5-amino-4-imidazolecarboxamide (R04559, EC 4.3.2.2). Catalysed by adenylosuccinate lyase: PA1S_12460.
10) 1-(5'-Phosphoribosyl)-5-amino-4-imidazolecarboxamide => 1-(5'-Phosphoribosyl)-5-formamido-4-imidazolecarboxamide. 10-Formyltetrahydrofolate + 1-(5'-Phosphoribosyl)-5-amino-4-imidazolecarboxamide <=> Tetrahydrofolate + 1-(5'-Phosphoribosyl)-5-formamido-4-imidazolecarboxamide (R04560, EC 2.1.2.3). Catalysed by phosphoribosylaminoimidazolecarboxamide formyltransferase / IMP cyclohydrolase: purH (PA1S_26370).
11) 1-(5'-Phosphoribosyl)-5-formamido-4-imidazolecarboxamide <=> IMP. IMP + H2O <=> 1-(5'-Phosphoribosyl)-5-formamido-4-imidazolecarboxamide (R01127, EC 3.5.4.10). Catalysed by phosphoribosylaminoimidazolecarboxamide formyltransferase / IMP cyclohydrolase: purH.

Reaction sequence 2 (genes listed for only part of it):
1) AMP => IMP. Reaction R00181. No gene is listed for this step.
2) IMP => Inosine. IMP + H2O <=> Inosine + Orthophosphate (R01126, EC 3.1.3.5, 3.1.3.-). Catalysed by 5'/3'-nucleotidase: PA1S_07285; GMP/IMP 5'-nucleotidase: PA1S_28025.
3) From the substrate of step 1: AMP => Adenosine. AMP + H2O <=> Adenosine + Orthophosphate (R00183, EC 3.1.3.5). Catalysed by 5'/3'-nucleotidase: PA1S_07285.
4) Adenosine => Inosine. Adenosine + H2O <=> Inosine + Ammonia (R01560, EC 3.5.4.4). Catalysed by purine-nucleoside/S-methyl-5'-thioadenosine phosphorylase / adenosine deaminase: PA1S_18685, PA1S_24635.
5) Inosine <=> Hypoxanthine. Inosine + Orthophosphate <=> Hypoxanthine + alpha-D-Ribose 1-phosphate (R01863, EC 2.4.2.1). Catalysed by purine-nucleoside/S-methyl-5'-thioadenosine phosphorylase / adenosine deaminase: PA1S_18685, PA1S_24635; purine/pyrimidine-nucleoside phosphorylase: PA1S_18150.
6) Hypoxanthine => Xanthine. Hypoxanthine + NAD+ + H2O <=> Xanthine + NADH + H+ (R01768, EC 1.17.1.4). Catalysed by xanthine dehydrogenase YagR molybdenum-binding subunit: PA1S_16265; xanthine dehydrogenase YagS FAD-binding subunit: PA1S_16270; xanthine dehydrogenase small subunit: PA1S_18405; xanthine dehydrogenase large subunit: PA1S_18410; xanthine dehydrogenase YagT iron-sulfur-binding subunit: PA1S_16275.
7) Xanthine => Urate. Xanthine + NAD+ + H2O <=> Urate + NADH + H+ (R02103, EC 1.17.1.4). Catalysed by xanthine dehydrogenase YagR molybdenum-binding subunit: PA1S_16265; xanthine dehydrogenase YagS FAD-binding subunit: PA1S_16270; xanthine dehydrogenase small subunit: PA1S_18405; xanthine dehydrogenase large subunit: PA1S_18410; xanthine dehydrogenase YagT iron-sulfur-binding subunit: PA1S_16275.

Reaction sequence 3:
1) IMP => Xanthosine 5'-phosphate. IMP + NAD+ + H2O <=> Xanthosine 5'-phosphate + NADH + H+ (R01130, EC 1.1.1.205). Catalysed by IMP dehydrogenase: PA1S_06215.
2) Xanthosine 5'-phosphate => GMP. ATP + Xanthosine 5'-phosphate + Ammonia <=> AMP + Diphosphate + GMP (R01230, EC 6.3.5.2). Catalysed by GMP synthase (glutamine-hydrolysing): guaA (PA1S_06220). Alternatively: ATP + Xanthosine 5'-phosphate + L-Glutamine + H2O <=> AMP + Diphosphate + GMP + L-Glutamate (R01231, EC 6.3.5.2). Catalysed by GMP synthase (glutamine-hydrolysing): guaA.
3) GMP <=> GDP. ATP + GMP <=> ADP + GDP (R00332, EC 2.7.4.8). Catalysed by guanylate kinase: PA1S_28835.
4) GDP <=> GTP. ATP + GDP <=> ADP + GTP (R00330, EC 2.7.4.6). Catalysed by nucleoside-diphosphate kinase: PA1S_06020.

Reaction sequence 4:
1) IMP => N6-(1,2-Dicarboxyethyl)-AMP. GTP + IMP + L-Aspartate <=> GDP + Orthophosphate + N6-(1,2-Dicarboxyethyl)-AMP (R01135, EC 6.3.4.4). Catalysed by adenylosuccinate synthase: PA1S_26800.
2) N6-(1,2-Dicarboxyethyl)-AMP => AMP. N6-(1,2-Dicarboxyethyl)-AMP <=> Fumarate + AMP (R01083, EC 4.3.2.2). Catalysed by adenylosuccinate lyase: PA1S_12460.
3) AMP <=> ADP. ATP + AMP <=> 2 ADP (R00127, EC 2.7.4.3). Catalysed by adenylate kinase: PA1S_06665.
4) ADP <=> ATP. ATP + NDP <=> ADP + Nucleoside triphosphate (R00331, EC 2.7.4.6). Catalysed by nucleoside-diphosphate kinase: PA1S_06020.

Reaction sequence 5:
1) ADP => dADP. dADP + Thioredoxin disulfide + H2O <=> Thioredoxin + ADP (R02017, EC 1.17.4.1). Catalysed by ribonucleoside-diphosphate reductase alpha chain: PA1S_20120, PA1S_29675; ribonucleoside-diphosphate reductase beta chain: PA1S_20125.
2) dADP <=> dATP. ATP + dADP <=> ADP + dATP (R01137, EC 2.7.4.6). Catalysed by nucleoside-diphosphate kinase: PA1S_06020.
3) New starting compound: GDP => dGDP. dGDP + Thioredoxin disulfide + H2O <=> GDP + Thioredoxin (R02019, EC 1.17.4.1). Catalysed by ribonucleoside-diphosphate reductase alpha chain: PA1S_20120, PA1S_29675; ribonucleoside-diphosphate reductase beta chain: PA1S_20125.
4) dGDP <=> dGTP. ATP + dGDP <=> ADP + dGTP (R01857, EC 2.7.4.6). Catalysed by nucleoside-diphosphate kinase: PA1S_06020.
5) New starting compound: CDP => dCDP. dCDP + Thioredoxin disulfide + H2O <=> Thioredoxin + CDP (R02024, EC 1.17.4.1). Catalysed by ribonucleoside-diphosphate reductase alpha chain: PA1S_20120, PA1S_29675; ribonucleoside-diphosphate reductase beta chain: PA1S_20125.
6) dCDP => dCTP. ATP + dCDP <=> ADP + dCTP (R02326, EC 2.7.4.6). Catalysed by nucleoside-diphosphate kinase: PA1S_06020.
7) New starting compound: UDP => dUDP. dUDP + Thioredoxin disulfide + H2O <=> Thioredoxin + UDP (R02018, EC 1.17.4.1). Catalysed by ribonucleoside-diphosphate reductase alpha chain: PA1S_20120, PA1S_29675; ribonucleoside-diphosphate reductase beta chain: PA1S_20125.
8) dUDP => dUTP. ATP + dUDP <=> ADP + dUTP (R02331, EC 2.7.4.6). Catalysed by nucleoside-diphosphate kinase: PA1S_06020.

Reaction sequence 6:
1) GMP => Guanosine. GMP + H2O <=> Guanosine + Orthophosphate (R01227, EC 3.1.3.5, 3.1.3.-). Catalysed by 5'/3'-nucleotidase: PA1S_07285; GMP/IMP 5'-nucleotidase: PA1S_28025.
2) Guanosine <=> Guanine. Guanosine + Orthophosphate <=> Guanine + alpha-D-Ribose 1-phosphate (R02147, EC 2.4.2.1). Catalysed by purine-nucleoside/S-methyl-5'-thioadenosine phosphorylase / adenosine deaminase: PA1S_18685, PA1S_24635; purine/pyrimidine-nucleoside phosphorylase: PA1S_18150.
3) Guanine => Xanthine. Guanine + H2O <=> Xanthine + Ammonia (R01676, EC 3.5.4.3). Catalysed by guanine deaminase: PA1S_00710, PA1S_13150, PA1S_18420.
4) Xanthine => Urate. Reaction R02103 (PA1S_16265, PA1S_16270, PA1S_18405, PA1S_18410, PA1S_16275), as in step 7 of reaction sequence 2.

Reaction sequence 7 (genes listed for only part of it):
1) Xanthine => Urate. Reaction R02103 (PA1S_16265, PA1S_16270, PA1S_18405, PA1S_18410, PA1S_16275), as in step 7 of reaction sequence 2.
2) Urate => 5-Hydroxyisourate. Reaction R02106 or R09514. No gene is listed for this step.
3) 5-Hydroxyisourate => 5-Hydroxy-2-oxo-4-ureido-2,5-dihydro-1H-imidazole-5-carboxylate. 5-Hydroxyisourate + H2O <=> 5-Hydroxy-2-oxo-4-ureido-2,5-dihydro-1H-imidazole-5-carboxylate (R06601, EC 3.5.2.17). Catalysed by 5-hydroxyisourate hydrolase: PA1S_18435.
4) 5-Hydroxy-2-oxo-4-ureido-2,5-dihydro-1H-imidazole-5-carboxylate => (S)-Allantoin. 5-Hydroxy-2-oxo-4-ureido-2,5-dihydro-1H-imidazole-5-carboxylate <=> (S)-Allantoin + CO2 (R06604, EC 4.1.1.97). Catalysed by 2-oxo-4-hydroxy-4-carboxy-5-ureidoimidazoline decarboxylase: PA1S_18445.
5) (S)-Allantoin <=> Allantoate. (S)-Allantoin + H2O <=> Allantoate (R02425, EC 3.5.2.5). Catalysed by allantoinase: PA1S_18440.
6) Allantoate <=> Urea. Allantoate + H2O <=> (S)-Ureidoglycolate + Urea (R02422, EC 3.5.3.4). Catalysed by allantoicase: PA1S_18450.

Further reactions:
  D-Ribose 5-phosphate => 5-Phospho-alpha-D-ribose 1-diphosphate. ATP + D-Ribose 5-phosphate <=> AMP + 5-Phospho-alpha-D-ribose 1-diphosphate (R01049, EC 2.7.6.1). Catalysed by ribose-phosphate pyrophosphokinase: PA1S_25310.
  1-(5'-Phosphoribosyl)-5-amino-4-imidazolecarboxamide <=> 5-Amino-4-imidazolecarboxyamide. 1-(5'-Phosphoribosyl)-5-amino-4-imidazolecarboxamide + Diphosphate <=> 5-Amino-4-imidazolecarboxyamide + 5-Phospho-alpha-D-ribose 1-diphosphate (R04378, EC 2.4.2.7). Catalysed by adenine phosphoribosyltransferase: PA1S_18310.
  AMP => Adenine. AMP + H2O <=> Adenine + D-Ribose 5-phosphate (R00182, EC 3.2.2.4). Catalysed by AMP nucleosidase: PA1S_04975; pyrimidine/purine-5'-nucleotide nucleosidase: PA1S_04245.
  Adenine => Hypoxanthine. Adenine + H2O <=> Hypoxanthine + Ammonia (R01244, EC 3.5.4.2). Catalysed by adenine deaminase: PA1S_00780.
  Hypoxanthine => IMP. IMP + Diphosphate <=> Hypoxanthine + 5-Phospho-alpha-D-ribose 1-diphosphate (R01132, EC 2.4.2.8). Catalysed by hypoxanthine phosphoribosyltransferase: PA1S_25180.
  dAMP <=> dADP. ATP + dAMP <=> ADP + dADP (R01547, EC 2.7.4.3). Catalysed by adenylate kinase: PA1S_06665.
  dAMP <=> Deoxyadenosine. dAMP + H2O <=> Deoxyadenosine + Orthophosphate (R02088, EC 3.1.3.5). Catalysed by 5'/3'-nucleotidase: PA1S_07285.
  AMP <=> Adenine. AMP + Diphosphate <=> Adenine + 5-Phospho-alpha-D-ribose 1-diphosphate (R00190, EC 2.4.2.7). Catalysed by adenine phosphoribosyltransferase: PA1S_18310.
  Adenosine <=> Adenine. Adenosine + Orthophosphate <=> Adenine + alpha-D-Ribose 1-phosphate (R01561, EC 2.4.2.1). Catalysed by purine-nucleoside/S-methyl-5'-thioadenosine phosphorylase / adenosine deaminase: PA1S_18685, PA1S_24635; purine/pyrimidine-nucleoside phosphorylase: PA1S_18150.
  Xanthine => Xanthosine 5'-phosphate. Xanthosine 5'-phosphate + Diphosphate <=> Xanthine + 5-Phospho-alpha-D-ribose 1-diphosphate (R02142, EC 2.4.2.22, 2.4.2.8). Catalysed by hypoxanthine phosphoribosyltransferase: PA1S_25180; xanthine phosphoribosyltransferase: PA1S_28645.
  Xanthosine 5'-phosphate => Xanthosine. Xanthosine 5'-phosphate + H2O <=> Xanthosine + Orthophosphate (R02719, EC 3.1.3.5). Catalysed by 5'/3'-nucleotidase: PA1S_07285.
  Xanthosine <=> Xanthine. Xanthosine + Orthophosphate <=> Xanthine + alpha-D-Ribose 1-phosphate (R02297, EC 2.4.2.1). Catalysed by purine/pyrimidine-nucleoside phosphorylase: PA1S_18150.
  (S)-Ureidoglycine => (S)-Ureidoglycolate. (S)-Ureidoglycine + H2O <=> (S)-Ureidoglycolate + Ammonia (R05554, EC 3.5.3.26). Catalysed by (S)-ureidoglycine aminohydrolase: PA1S_20185.
  (S)-Ureidoglycolate <=> Urea + Glyoxylate. (S)-Ureidoglycolate <=> Glyoxylate + Urea (R00776, EC 4.3.2.3). Catalysed by ureidoglycolate lyase: PA1S_18455.
  Urea => HCO3- + Ammonia. Urea + 2 H2O <=> HCO3- + 2 Ammonia (R13420, EC 3.5.1.5). Catalysed by urease subunit alpha: ureC (PA1S_26440); urease subunit beta: ureB (PA1S_26435); urease subunit gamma: ureA (PA1S_26425).
  Carbamoyl phosphate => HCO3- + Ammonia. ATP + Ammonia + HCO3- <=> ADP + Carbamoyl phosphate + H2O (R00150, EC 2.7.2.2). Catalysed by carbamate kinase: PA1S_28005.
  P1,P4-Bis(5'-adenosyl)tetraphosphate => ADP. P1,P4-Bis(5'-adenosyl)tetraphosphate + H2O <=> 2 ADP (R00125, EC 3.6.1.41). Catalysed by bis(5'-nucleosyl)-tetraphosphatase (symmetrical): PA1S_02990.
  ATP => AMP. ATP + H2O <=> AMP + Diphosphate (R00087, EC 3.6.1.9). Catalysed by nucleoside triphosphate diphosphatase: PA1S_21745.
  ATP => 3',5'-Cyclic AMP. ATP <=> 3',5'-Cyclic AMP + Diphosphate (R00089, EC 4.6.1.1). Catalysed by adenylate cyclase: PA1S_09290; adenylate cyclase, class 1: PA1S_28515.
  3',5'-Cyclic AMP => AMP. 3',5'-Cyclic AMP + H2O <=> AMP (R00191, EC 3.1.4.53). Catalysed by 3',5'-cyclic-AMP phosphodiesterase: PA1S_26955.
  ATP => dATP. ATP + Formate <=> dATP + CO2 + H2O (R11634, EC 1.1.98.6). Catalysed by ribonucleoside-triphosphate reductase (formate): PA1S_16330.
  Guanine => GMP. GMP + Diphosphate <=> Guanine + 5-Phospho-alpha-D-ribose 1-diphosphate (R01229, EC 2.4.2.22, 2.4.2.8). Catalysed by hypoxanthine phosphoribosyltransferase: PA1S_25180; xanthine phosphoribosyltransferase: PA1S_28645.
  dGTP => dGMP. dGTP + H2O <=> dGMP + Diphosphate (R01855, EC 3.6.1.-). Catalysed by XTP/dITP diphosphohydrolase: PA1S_01960.
  dGMP <=> Deoxyguanosine. dGMP + H2O <=> Deoxyguanosine + Orthophosphate (R01968, EC 3.1.3.5). Catalysed by 5'/3'-nucleotidase: PA1S_07285.
  dGMP <=> dGDP. ATP + dGMP <=> ADP + dGDP (R02090, EC 2.7.4.8). Catalysed by guanylate kinase: PA1S_28835.
  N6-Succino-2-amino-2'-deoxyadenylate => dZMP. N6-Succino-2-amino-2'-deoxyadenylate <=> dZMP + Fumarate (R12851, EC 4.3.2.2). Catalysed by adenylosuccinate lyase: PA1S_12460.
  dZMP => dZDP. dZMP + ATP <=> dZDP + ADP (R12852, EC 2.7.4.8). Catalysed by guanylate kinase: PA1S_28835.
  dZDP => dZTP. dZDP + ATP <=> dZTP + ADP (R12853, EC 2.7.4.6). Catalysed by nucleoside-diphosphate kinase: PA1S_06020.
  dGTP => Deoxyguanosine. dGTP + H2O <=> Deoxyguanosine + Triphosphate (R01856, EC 3.1.5.1). Catalysed by dGTPase: PA1S_10170, PA1S_20265.
  GTP => GMP. GTP + H2O <=> GMP + Diphosphate (R00426, EC 3.6.1.9). Catalysed by nucleoside triphosphate diphosphatase: PA1S_21745.
  GTP => Guanosine 3'-diphosphate 5'-triphosphate. ATP + GTP <=> AMP + Guanosine 3'-diphosphate 5'-triphosphate (R00429, EC 2.7.6.5). Catalysed by GTP pyrophosphokinase: relA (PA1S_21750); GTP diphosphokinase / guanosine-3',5'-bis(diphosphate) 3'-diphosphatase: PA1S_28845.
  Guanosine 3'-diphosphate 5'-triphosphate <=> Guanosine 3',5'-bis(diphosphate). Guanosine 3'-diphosphate 5'-triphosphate + H2O <=> Guanosine 3',5'-bis(diphosphate) + Orthophosphate (R03409, EC 3.6.1.11, 3.6.1.40). Catalysed by exopolyphosphatase / guanosine-5'-triphosphate,3'-diphosphate pyrophosphatase: PA1S_28350.
  Guanosine 3',5'-bis(diphosphate) <=> GDP. Guanosine 3',5'-bis(diphosphate) + H2O <=> GDP + Diphosphate (R00336, EC 3.1.7.2). Catalysed by GTP diphosphokinase / guanosine-3',5'-bis(diphosphate) 3'-diphosphatase: PA1S_28845.
  GTP => 3',5'-Cyclic GMP. GTP <=> 3',5'-Cyclic GMP + Diphosphate (R00434, EC 4.6.1.1). Catalysed by adenylate cyclase: PA1S_09290; adenylate cyclase, class 1: PA1S_28515.
  GTP => dGTP. GTP + Formate <=> dGTP + CO2 + H2O (R11633, EC 1.1.98.6). Catalysed by ribonucleoside-triphosphate reductase (formate): PA1S_16330.
  IDP <=> ITP. ATP + IDP <=> ADP + ITP (R00722, EC 2.7.4.6). Catalysed by nucleoside-diphosphate kinase: PA1S_06020.
  ITP => IMP. ITP + H2O <=> IMP + Diphosphate (R00720, EC 3.6.1.66). Catalysed by XTP/dITP diphosphohydrolase: PA1S_01960; nucleoside triphosphate diphosphatase: PA1S_21745.
  ADP-ribose => D-Ribose 5-phosphate. ADP-ribose + H2O <=> AMP + D-Ribose 5-phosphate (R01054, EC 3.6.1.13, 3.6.1.-). Catalysed by ADP-ribose diphosphatase: nudF (PA1S_26965); ADP compounds hydrolase: PA1S_28020.
  alpha-D-Ribose 1-phosphate <=> D-Ribose 5-phosphate (R01057, EC 5.4.2.2). Catalysed by phosphomannomutase / phosphoglucomutase: PA1S_28765.
  XTP => Xanthosine 5'-phosphate. XTP + H2O <=> Xanthosine 5'-phosphate + Diphosphate (R02720, EC 3.6.1.66). Catalysed by XTP/dITP diphosphohydrolase: PA1S_01960.
  dIDP <=> dITP. ATP + dIDP <=> ADP + dITP (R03530, EC 2.7.4.6). Catalysed by nucleoside-diphosphate kinase: PA1S_06020.
  dITP => 2'-Deoxyinosine 5'-phosphate. dITP + H2O <=> 2'-Deoxyinosine 5'-phosphate + Diphosphate (R03531, EC 3.6.1.66). Catalysed by XTP/dITP diphosphohydrolase: PA1S_01960.
  3'-AMP => Adenosine. 3'-AMP + H2O <=> Adenosine + Orthophosphate (R01562, EC 3.1.3.6). Catalysed by 5'/3'-nucleotidase: PA1S_07285.
  Guanosine 3'-phosphate => Guanosine. Guanosine 3'-phosphate + H2O <=> Guanosine + Orthophosphate (R02148, EC 3.1.3.6). Catalysed by 5'/3'-nucleotidase: PA1S_07285.
  Sulfate => Adenylyl sulfate. ATP + Sulfate <=> Diphosphate + Adenylyl sulfate (R00529, EC 2.7.7.4). Catalysed by bifunctional enzyme CysN/CysC: PA1S_24110; sulfate adenylyltransferase subunit 2: PA1S_24115.
  Adenylyl sulfate => 3'-Phosphoadenylyl sulfate. ATP + Adenylyl sulfate <=> ADP + 3'-Phosphoadenylyl sulfate (R00509, EC 2.7.1.25). Catalysed by bifunctional enzyme CysN/CysC: PA1S_24110.

This pathway is Purine metabolism - Pseudomonas aeruginosa PA1.
KEGG pathway paep00230
Class: Metabolism > Nucleotide metabolism

Modules complete in this genome:
  De novo purine biosynthesis, PRPP + glutamine => IMP (M00048)
  Adenine ribonucleotide biosynthesis, IMP => ADP,ATP (M00049)
  Guanine ribonucleotide biosynthesis, IMP => GDP,GTP (M00050)
  Deoxyribonucleotide biosynthesis, ADP/GDP/CDP/UDP => dATP/dGTP/dCTP/dUTP (M00053)
  PRPP biosynthesis, ribose-5P => PRPP (M00005)
  Guanine ribonucleotide degradation, GMP => Urate (M00959)
  Adenine ribonucleotide degradation, AMP => Urate (M00958)
